Fructose and mannose metabolism in Lentilactobacillus parabuchneri
Subsystem of Lactobacillus parabuchneri strain FAM23163 (Tjmoutinho/Lactobacillus), a genome-scale metabolic model of Lentilactobacillus parabuchneri. It holds 5 reactions and 8 genes.
The model file names no subsystems; reactions are grouped by the subsystem or pathway that their identifiers have in BiGG, VMH, KEGG or MetaCyc, so a group may be only a fragment of its pathway.

1. ATP:D-glyceraldehyde 3-phosphotransferase (rxn00780_c), EC 2.7.1.28
   ATP + D-Glyceraldehyde <=> ADP + H+ + Glyceraldehyde3-phosphate  (cytosol)
   Genes: 152331_._29_._peg_._867

2. D-Glucitol:NAD+ 2-oxidoreductase (rxn00634_c), EC 1.1.1.124, 1.1.1.138, 1.1.1.14
   NAD + Sorbitol <=> NADH + H+ + D-Fructose  (cytosol)
   Genes: 152331_._29_._peg_._991

3. ATP:D-fructose 1-phosphotransferase (rxn00627_c), EC 2.7.1.3
   ATP + D-Fructose <=> ADP + H+ + D-fructose-1-phosphate  (cytosol)
   Genes: 152331_._29_._peg_._1430

4. ATP:D-fructose-1-phosphate 6-phosphotransferase (rxn01492_c), EC 2.7.1.56
   ATP + D-fructose-1-phosphate <=> ADP + H+ + D-fructose-1,6-bisphosphate  (cytosol)
   Genes: 152331_._29_._peg_._1786 or 152331_._29_._peg_._261 or 152331_._29_._peg_._262

5. L-Rhamnulose-1-phosphate lactaldehyde-lyase (rxn01621_c), EC 4.1.2.19
   L-Rhamnulose 1-phosphate <=> Glycerone-phosphate + L-Lactaldehyde  (cytosol)
   Genes: 152331_._29_._peg_._1088 or 152331_._29_._peg_._1256

Genes: 152331_._29_._peg_._867, 152331_._29_._peg_._1786, 152331_._29_._peg_._261, 152331_._29_._peg_._262, 152331_._29_._peg_._1430, 152331_._29_._peg_._991, 152331_._29_._peg_._1088, 152331_._29_._peg_._1256